Phenylpropanoid biosynthesis in Escherichia coli DEC4D
Subsystem of AGORA2 Escherichia coli DEC4D, a genome-scale metabolic model of Escherichia coli DEC4D, version 2.01. It holds 4 reactions and 2 genes.

- Coniferaldehyde + H2O + NADP+ ⇌ Ferulate + 2 H+ + NADPH in the cytosol. Coniferyl aldehyde:NADP oxidoreductase, encoded by BC60_RS17330 or WP_001299679.1.
- Coniferaldehyde + H2O + NAD+ ⇌ Ferulate + 2 H+ + NADH in the cytosol. Coniferyl aldehyde:NAD oxidoreductase, encoded by WP_001299679.1 or BC60_RS17330.
- H2O + NADP+ + Sinapaldehyde ⇌ 2 H+ + NADPH + Sinapate in the cytosol. sinapoyl aldehyde:NADP oxidoreductase, encoded by BC60_RS17330 or WP_001299679.1.
- H2O + NAD+ + Sinapaldehyde ⇌ 2 H+ + NADH + Sinapate in the cytosol. sinapoyl aldehyde:NAD oxidoreductase, encoded by WP_001299679.1 or BC60_RS17330.